Galactose metabolism in Bacteroides sp. 3_1_19
Subsystem of AGORA 1.03 Bacteroides sp. 3_1_19, a genome-scale metabolic model of Bacteroides sp. 3_1_19. It holds 3 reactions and 13 genes.

reaction | equation | compartment | EC | gene rule | PMID
b-galactosidase | H2O + Lactose → D-Galactose + D-glucose | cytosol | 3.2.1.108, 3.2.1.23 | 469592.4.peg.163 or 469592.4.peg.1754 or 469592.4.peg.2328 or (469592.4.peg.2606 and 469592.4.peg.3510) or 469592.4.peg.2772 or 469592.4.peg.3752 or 469592.4.peg.967 or 469592.4.peg.989 | -
Galactokinase | ATP + D-Galactose → ADP + (2R,3R,4S,5R,6R)-3,4,5-trihydroxy-6-(hydroxymethyl)oxan-2-yl phosphate + H+ | cytosol | - | 469592.4.peg.1284 | -
UDPglucose 4-Epimerase | UDPglucose ⇌ UDP-D-galactose(2-) | cytosol | 5.1.3.2 | 469592.4.peg.3787 or 469592.4.peg.3864 or 469592.4.peg.733 | -